# De Novo Triacylglycerol Biosynthesis TG(22:0/22:0/8:0) (SMP0108441, PW109483)

Organism: Bos taurus
Category: Metabolic
Propagated by homology from PW027488

## Summary
A triglyceride (TG, triacylglycerol, TAG, or triacylglyceride) is an ester derived from glycerol and three fatty acids. Triglycerides are the main constituents of body fat in humans and other animals, as well as vegetable fat. They are also present in the blood to enable the bidirectional transference of adipose fat and blood glucose from the liver, and are a major component of human skin oils (Wikipedia). De novo biosynthesis of triglycerides is also known as the phosphatidic acid pathway, and it is mainly associated with the liver and adipose tissue. All membrane-localized enzymes are coloured dark green in the image. First, dihydroxyacetone phosphate (or glycerone phosphate) from glycolysis is used by the cytosolic enzyme glycerol-3-phosphate dehydrogenase [NAD(+)] to synthesize sn-glycerol 3-phosphate. Second, the mitochondrial outer membrane enzyme glycerol-3-phosphate acyltransferase esterifies an acyl-group to the sn-1 position of sn-glycerol 3-phosphate to form 1-acyl-sn-glycerol 3-phosphate (lysophosphatidic acid or LPA). The next three steps are localized to the endoplasmic reticulum membrane. The enzyme 1-acyl-sn-glycerol-3-phosphate acyltransferase converts LPA into phosphatidic acid (1,2-diacyl-sn-glycerol 3-phosphate) by esterifying an acyl-group to the sn-2 position of the glycerol backbone. Next, magnesium-dependent phosphatidate phosphatase catalyzes the conversion of phosphatidic acid into diacylglycerol. Last, the enzyme diacylglycerol O-acyltransferase synthesizes triacylglycerol from diacylglycerol and a fatty acyl-CoA.

## Proteins
Glycerol-3-phosphate dehydrogenase [NAD(+)], cytoplasmic (GPD1, Q5EA88); Dihydroxyacetone phosphate acyltransferase (GNPAT, A4IF87); Lipin 1 (LPIN1, E1BPE8); Diacylglycerol O-acyltransferase 1 (DGAT1, Q8MK44); 1-acyl-sn-glycerol-3-phosphate acyltransferase alpha (AGPAT1, Q95JH2)

## Metabolites
Coenzyme A; DG(22:0/22:0/0:0); Dihydroxyacetone phosphate; Docosanoyl-CoA; Glycerol 3-phosphate; Hydrogen Ion; LPA(22:0/0:0); NAD; NADH; Octanoyl-CoA; PA(22:0/22:0); Phosphate; TG(22:0/22:0/8:0); Water

## Reactions and transport
1. NADH + Dihydroxyacetone phosphate + Hydrogen Ion => NAD + Glycerol 3-phosphate; catalyst: Glycerol-3-phosphate dehydrogenase [NAD(+)], cytoplasmic (GPD1)
2. Docosanoyl-CoA + Glycerol 3-phosphate => Coenzyme A + LPA(22:0/0:0); catalyst: Dihydroxyacetone phosphate acyltransferase (GNPAT)
3. Transport: LPA(22:0/0:0) [Mitochondrial Outer Membrane] => LPA(22:0/0:0) [Endoplasmic Reticulum Membrane]
4. Docosanoyl-CoA + LPA(22:0/0:0) => Coenzyme A + PA(22:0/22:0); catalyst: 1-acyl-sn-glycerol-3-phosphate acyltransferase alpha (AGPAT1)
5. PA(22:0/22:0) + Water => DG(22:0/22:0/0:0) + Phosphate; catalyst: Lipin 1 (LPIN1)
6. DG(22:0/22:0/0:0) + Octanoyl-CoA => Coenzyme A + TG(22:0/22:0/8:0); catalyst: Diacylglycerol O-acyltransferase 1 (DGAT1)

## Linked pathways
Glycolysis via Dihydroxyacetone phosphate

## References
PMID 8944226